Beta oxidation of poly-unsaturated fatty acids (mitochondrial) in Homo sapiens
Subsystem of model (SysBioChalmers/EnzymeConstrained_humanModels), a genome-scale metabolic model of Homo sapiens. It holds 22 reactions and 11 genes.

1. HMR_1174, EC 2.3.1.16, 1.1.1.211
   3-oxo-10(R)-hydroxy-octadeca-(6E,8E,12Z)-trienoate + CoA → 8(R)-hydroxy-hexadeca-(4E,6E,10Z)-trienoate + acetyl-CoA  (mitochondria)
   Genes: HADHA and HADHB and ACAA2
   Evidence: PMID 11356170

2. HMR_1175, EC 1.3.3.6
   8(R)-hydroxy-hexadeca-(4E,6E,10Z)-trienoate + O2 → 8(R)-hydroxy-hexadeca-(2E,4E,6E,10Z)-tetraenoate + H2O2  (mitochondria)
   Genes: ACOX3 or ACOX1
   Evidence: PMID 11356170

3. HMR_1176, EC 1.3.1.34
   8(R)-hydroxy-hexadeca-(2E,4E,6E,10Z)-tetraenoate + H+ + NADPH → 8(R)-hydroxy-hexadeca-(2E,6E,10Z)-trienoate + NADP+  (mitochondria)
   Genes: DECR1 or DECR2
   Evidence: PMID 11356170

4. HMR_1177, EC 4.2.1.17
   8(R)-hydroxy-hexadeca-(2E,6E,10Z)-trienoate + H2O → 3(S),8(R)-dihydroxy-(6E,10Z)-hexadecadienoate  (mitochondria)
   Genes: HADHA and EHHADH and ECHS1
   Evidence: PMID 11356170

5. HMR_1178, EC 1.1.1.35, 1.1.1.211
   3(S),8(R)-dihydroxy-(6E,10Z)-hexadecadienoate + NAD+ → 3-oxo-8(R)-hydroxy-hexadeca-(6E,10Z)-dienoate + H+ + NADH  (mitochondria)
   Genes: HSD17B10 and HADHA and HADH
   Evidence: PMID 11356170

6. HMR_1179, EC 2.3.1.16, 1.1.1.211
   3-oxo-8(R)-hydroxy-hexadeca-(6E,10Z)-dienoate + CoA → 6(R)-hydroxy-tetradeca-(4E,8Z)-dienoate + acetyl-CoA  (mitochondria)
   Genes: HADHA and HADHB and ACAA2
   Evidence: PMID 11356170

7. HMR_1180, EC 1.3.3.6
   6(R)-hydroxy-tetradeca-(4E,8Z)-dienoate + O2 → 6(R)-hydroxy-tetradeca-(2E,4E,8Z)-trienoate + H2O2  (mitochondria)
   Genes: ACOX3 or ACOX1
   Evidence: PMID 11356170

8. HMR_1181, EC 1.3.1.34
   6(R)-hydroxy-tetradeca-(2E,4E,8Z)-trienoate + H+ + NADPH ⇌ 6(R)-hydroxy-tetradeca-(2E,8Z)-dienoate + NADP+  (mitochondria)
   Genes: DECR1 or DECR2
   Evidence: PMID 11356170

9. HMR_1182, EC 4.2.1.17
   6(R)-hydroxy-tetradeca-(2E,8Z)-dienoate + H2O → 3(S),6(R)-dihydroxy-tetradec-(8Z)-enoate  (mitochondria)
   Genes: HADHA and EHHADH and ECHS1
   Evidence: PMID 11356170

10. HMR_1183, EC 1.1.1.35, 1.1.1.211
   3(S),6(R)-dihydroxy-tetradec-(8Z)-enoate + NAD+ → 3-oxo-6(R)-hydroxy-tetradec-8-cis-enoate + H+ + NADH  (mitochondria)
   Genes: HSD17B10 and HADHA and HADH
   Evidence: PMID 11356170

11. HMR_1184, EC 2.3.1.16, 1.1.1.211
   3-oxo-6(R)-hydroxy-tetradec-8-cis-enoate + CoA → 4(R)-hydroxy-dodec-(6Z)-enoate + acetyl-CoA  (mitochondria)
   Genes: HADHA and HADHB and ACAA2
   Evidence: PMID 11356170

12. HMR_1221, EC 2.3.1.16, 1.1.1.211
   3-oxo-8(S)-hydroxy-hexadeca-(6E,10Z)-dienoate + CoA ⇌ 6(S)-hydroxy-tetradeca-(4E,8Z)-dienoate + acetyl-CoA  (mitochondria)
   Genes: HADHA and HADHB and ACAA2
   Evidence: PMID 11356170

13. HMR_1223, EC 1.3.3.6
   6(S)-hydroxy-tetradeca-(4E,8Z)-dienoate + O2 → 6(S)-hydroxy-tetradeca-(2E,4E,8Z)-trienoate + H2O2  (mitochondria)
   Genes: ACOX3 or ACOX1
   Evidence: PMID 11356170

14. HMR_1222, EC 1.3.1.34
   6(S)-hydroxy-tetradeca-(2E,4E,8Z)-trienoate + H+ + NADPH ⇌ 6(S)-hydroxy-tetradeca-(2E,8Z)-dienoate + NADP+  (mitochondria)
   Genes: DECR1 or DECR2
   Evidence: PMID 11356170

15. HMR_1224, EC 4.2.1.17
   6(S)-hydroxy-tetradeca-(2E,8Z)-dienoate + H2O → 3(S),6(S)-dihydroxy-tetradec-(8Z)-enoate  (mitochondria)
   Genes: HADHA and EHHADH and ECHS1
   Evidence: PMID 11356170

16. HMR_1225, EC 1.1.1.35, 1.1.1.211
   3(S),6(S)-dihydroxy-tetradec-(8Z)-enoate + NAD+ → 3-oxo-6(S)-hydroxy-tetradec-(8Z)-enoate + H+ + NADH  (mitochondria)
   Genes: HSD17B10 and HADHA and HADH
   Evidence: PMID 11356170

17. HMR_1226, EC 2.3.1.16, 1.1.1.211
   3-oxo-6(S)-hydroxy-tetradec-(8Z)-enoate + CoA → 4(S)-hydroxy-dodec-(6Z)-enoate + acetyl-CoA  (mitochondria)
   Genes: HADHA and HADHB and ACAA2
   Evidence: PMID 11356170

18. HMR_1216, EC 2.3.1.16, 1.1.1.211
   3-oxo-10(S)-hydroxy-octadeca-(6E,8E,12Z)-trienoate + CoA → 8(S)-hydroxy-hexadeca-(4E,6E,10Z)-trienoate + acetyl-CoA  (mitochondria)
   Genes: HADHA and HADHB and ACAA2
   Evidence: PMID 11356170

19. HMR_1217, EC 1.3.3.6
   8(S)-hydroxy-hexadeca-(4E,6E,10Z)-trienoate + O2 → 8(S)-hydroxy-hexadeca-(2E,4E,6E,10Z)-tetraenoate + H2O2  (mitochondria)
   Genes: ACOX3 or ACOX1
   Evidence: PMID 11356170

20. HMR_1218, EC 1.3.1.34
   8(S)-hydroxy-hexadeca-(2E,4E,6E,10Z)-tetraenoate + H+ + NADPH → 8(S)-hydroxy-hexadeca-(2E,6E,10Z)-trienoate + NADP+  (mitochondria)
   Genes: DECR1 or DECR2
   Evidence: PMID 11356170

21. HMR_1219, EC 4.2.1.17
   3(S),8(S)-dihydroxy-(6E,10Z)-hexadecadienoate ⇌ 8(S)-hydroxy-hexadeca-(2E,6E,10Z)-trienoate + H2O  (mitochondria)
   Genes: HADHA and EHHADH and ECHS1
   Evidence: PMID 11356170

22. HMR_1220, EC 1.1.1.35, 1.1.1.211
   3(S),8(S)-dihydroxy-(6E,10Z)-hexadecadienoate + NAD+ ⇌ 3-oxo-8(S)-hydroxy-hexadeca-(6E,10Z)-dienoate + H+ + NADH  (mitochondria)
   Genes: HSD17B10 and HADHA and HADH
   Evidence: PMID 11356170

Genes: HADHA, HADHB, ACAA2, ACOX3, ACOX1, DECR1, DECR2, EHHADH, ECHS1, HSD17B10, HADH